One subsystem of 91892.16 (emmamglass/PATHGENN), a genome-scale metabolic model of Legionella pneumophila subsp. fraseri: 26 reactions and 38 genes.
The model file names no subsystems; reactions are grouped by the subsystem or pathway that their identifiers have in BiGG, VMH, KEGG or MetaCyc, so a group may be only a fragment of its pathway.
Identifiers like lph:LPV_0520 are KEGG genes, often of other species, which seem to stand in for this genome's matching genes.

1. ATP:alpha-D-glucose 6-phosphotransferase, EC 2.7.1.1, 2.7.1.2
   ATP + ALPHA-D-GLUCOSE ⇌ ADP + H+ + 6-O-phosphonato-alpha-D-glucopyranose  (cytosol)
   Genes: lph:LPV_0520

2. RXN-6182, EC 5.3.1.9
   6-O-phosphonato-alpha-D-glucopyranose ⇌ 6-O-phosphonato-beta-D-fructofuranose  (cytosol)
   Genes: lpn:lpg0759

3. 6-phosphofructokinase, EC 2.7.1.11
   ATP + 6-O-phosphonato-beta-D-fructofuranose ⇌ ADP + H+ + 1,6-di-O-phosphonato-beta-D-fructofuranose  (cytosol)
   Genes: lpf:lpl1877

4. 1,6-Diphosphofructose aldolase, EC 4.1.2.13
   1,6-di-O-phosphonato-beta-D-fructofuranose ⇌ Glycerone-phosphate + Glyceraldehyde3-phosphate  (cytosol)
   Genes: lph:LPV_0572

5. Triosephosphate Isomerase, EC 5.3.1.1
   Glyceraldehyde3-phosphate ⇌ Glycerone-phosphate  (cytosol)
   Genes: lpn:lpg2792

6. 3-phosphoglyceraldehyde dehydrogenase, EC 1.2.1.12, 1.2.1.59
   NAD + Phosphate + Glyceraldehyde3-phosphate ⇌ NADH + H+ + 1,3-Bisphospho-D-glycerate  (cytosol)
   Genes: lph:LPV_0156

7. 3-PGK, EC 2.7.2.3
   ATP + 3-Phosphoglycerate ⇌ ADP + 1,3-Bisphospho-D-glycerate  (cytosol)
   Genes: lph:LPV_0155

8. Glucokinase, EC 2.7.1.1, 2.7.1.2
   beta-D-Glucose + ATP ⇌ ADP + H+ + beta-D-Glucose 6-phosphate  (cytosol)
   Genes: lph:LPV_0520

9. Glucose-6-Phosphate Isomerase, EC 5.1.3.15, 5.3.1.9
   D-glucose-6-phosphate ⇌ beta-D-Glucose 6-phosphate  (cytosol)
   Genes: slm:BIZ42_09255 or lpn:lpg0759 or xsa:SB85_13350

10. Glucose-6-Phosphate Isomerase, EC 5.3.1.9
   beta-D-Glucose 6-phosphate ⇌ D-fructose-6-phosphate  (cytosol)
   Genes: lpn:lpg0759

11. ALCOHOL-DEHYDROG-RXN, EC 1.1.1.1, 1.1.1.71
   Ethanol + NAD ⇌ NADH + H+ + Acetaldehyde  (cytosol)
   Genes: paej:H70737_30070 or reh:H16_B1699 or lph:LPV_2819 or ret:RHE_CH02884 or efq:DR75_2149

12. Aldehyde Dehydrogenase, Putative (Aldh), EC 1.2.1.3, 1.2.1.5
   H2O + NAD + Acetaldehyde ⇌ NADH + Acetate + 2 H+  (cytosol)
   Genes: lpf:lpl1304 or bxe:Bxe_A0172

13. Acetyl-Coa Synthetase, EC 6.2.1.1
   ATP + CoA + Acetate → PPi + AMP + Acetyl-CoA + H+  (cytosol)
   Genes: lok:Loa_02491 or lpo:LPO_0135

14. DIHYDLIPACETRANS-RXN, EC 2.3.1.12
   Dihydrolipoamide + Acetyl-CoA ⇌ S-Acetyldihydrolipoamide + CoA  (cytosol)
   Genes: dor:Desor_4331 or lpc:LPC_0982 or lpc:LPC_0922

15. 2-(alpha-Hydroxyethyl)thiamine diphosphate:lipoamide, EC 1.2.4.1
   Lipoamide + 2-Hydroxyethyl-ThPP ⇌ TPP + S-Acetyldihydrolipoamide  (cytosol)
   Genes: lpc:LPC_0980 or lpn:lpg1559 or lpn:lpg1504

16. pyruvate dehydrogenase E1 component alpha subunit, EC 1.2.4.1, 2.2.1.6, 4.1.1.1
   Pyruvate + TPP + H+ → CO2 + 2-Hydroxyethyl-ThPP  (cytosol)
   Genes: rub:GBA63_11955 or lpc:LPC_0980 or lpn:lpg1559 or lpn:lpg1504 or lpn:lpg1155

17. Pyruvate Decarboxylase, Putative, EC 4.1.1.1
   2-Hydroxyethyl-ThPP ⇌ TPP + Acetaldehyde  (cytosol)
   Genes: lpn:lpg1155

18. pyruvate synthase, EC 1.2.7.-, 1.2.7.1
   CoA + Pyruvate + 2 Oxidizedferredoxin ⇌ CO2 + Acetyl-CoA + H+ + 2 Reducedferredoxin  (cytosol)
   Genes: lpc:LPC_2342 or lpc:LPC_2341

19. Acetate--Coa Ligase (Adp-Forming), EC 6.2.1.13
   ATP + CoA + Acetate ⇌ ADP + Phosphate + Acetyl-CoA  (cytosol)
   Genes: rto:RTO_07190

20. 2-Phospho-D-glycerate 2,3-phosphomutase, EC 5.4.2.1, 5.4.2.11, 5.4.2.12
   3-Phosphoglycerate ⇌ 2-Phospho-D-glycerate  (cytosol)
   Genes: lpc:LPC_2845

21. 14-3-2-protein, EC 4.2.1.11
   2-Phospho-D-glycerate ⇌ H2O + Phosphoenolpyruvate  (cytosol)
   Genes: lpf:lpl2015

22. ATP:pyruvate 2-O-phosphotransferase, EC 2.7.1.40
   ADP + Phosphoenolpyruvate + H+ ⇌ ATP + Pyruvate  (cytosol)
   Genes: lpf:lpl0136

23. Gtp:Oxaloacetate Carboxy-Lyase (Adding Gtp;Phosphoenolpyruvate-Forming), EC 4.1.1.32
   Oxaloacetate + GTP ⇌ CO2 + GDP + Phosphoenolpyruvate  (cytosol)
   Genes: tbm:BK010_04020

24. Enzyme N6-(Dihydrolipoyl)Lysine:Nad+ Oxidoreductase; Dihydrolipoyl Dehydrogenase, EC 1.8.1.4
   Dihydrolipoamide-E + NAD ⇌ Enzyme N6-(lipoyl)lysine + NADH + H+  (cytosol)
   Genes: crs:FQB35_02735 or lph:LPV_1634 or tfr:BR63_11035

25. Itp:Oxaloacetate Carboxy-Lyase (Adding Itp; Phosphoenolpyruvate-Forming), EC 4.1.1.32
   Oxaloacetate + ITP → CO2 + Phosphoenolpyruvate + IDP  (cytosol)
   Genes: tbm:BK010_04020

26. Phosphoglucomutase, EC 5.4.2.2, 5.4.2.5
   Glucose-1-phosphate ⇌ D-glucose-6-phosphate  (cytosol)
   Genes: salx:SALLE_v1c03860 or lph:LPV_2811

Subsystem: Glycolysis / Gluconeogenesis